SRR9220790.asm1 (Gibbons-Lab/2021_microbiome_course_data): Purine metabolism
Organism: an organism or community that the file does not name
11 reactions and 10 genes.
The model file names no subsystems; reactions are grouped by the subsystem or pathway that their identifiers have in BiGG, VMH, KEGG or MetaCyc, so a group may be only a fragment of its pathway.

1. DGTP:pyruvate 2-O-phosphotransferase, cytosol, EC 2.7.1.40
   DGDP + H+ + Phosphoenolpyruvate → DGTP + Pyruvate  (cytosol)
   Genes: k141_104_164 or k141_247_20

2. Allantoin transport in via proton symport
   Allantoin [extracellular space] + H+ [extracellular space] → Allantoin [cytosol] + H+ [cytosol]
   Genes: k141_228_4

3. ANTDR
   ATP + Reduced FMN → DATP + FMN C17H19N4O9P + H2O  (cytosol)
   Genes: k141_210_13

4. Deoxyguanosine kinase, EC 2.7.1.113, 2.7.1.145, 2.7.1.74
   ATP + Deoxyguanosine → ADP + DGMP + H+  (cytosol)
   Genes: k141_274_17

5. GDPDPKE
   ATP + GTP + 6 H+ → AMP + PppGpp  (cytosol)
   Genes: k141_274_15

6. GDTPR
   H2O + PppGpp → 8 H+ + Phosphate + Guanosine 3',5'-bis(diphosphate)  (cytosol)
   Genes: k141_136_45

7. PPGPPDPE
   H2O + PppGpp → GTP + 7 H+ + Diphosphate  (cytosol)
   Genes: k141_274_15

8. Ribosylpyrimidine nucleosidase, EC 3.2.2.1, 3.2.2.8
   Guanosine + H2O → Guanine + D-Ribose  (cytosol)
   Genes: k141_203_30 or k141_264_15

9. Nucleoside diphosphate kinase  ATPIDP, EC 2.7.4.6
   ATP + IDP ⇌ ADP + ITP  (cytosol)
   Genes: k141_136_65

10. RNTR2_2
   Reduced FMN + GTP → DGTP + FMN C17H19N4O9P + H2O  (cytosol)
   Genes: k141_210_13

11. DATP:pyruvate O2-phosphotransferase Purine metabolism EC:2.7.1.40
   DADP + H+ + Phosphoenolpyruvate → DATP + Pyruvate  (cytosol)
   Genes: k141_247_20

Genes: k141_104_164, k141_247_20, k141_228_4, k141_210_13, k141_274_17, k141_274_15, k141_136_45, k141_203_30, k141_264_15, k141_136_65